SRR9205993.asm1 (Gibbons-Lab/2021_microbiome_course_data): Glycine, serine and threonine metabolism
Organism: an organism or community that the file does not name
8 reactions and 10 genes.
The model file names no subsystems; reactions are grouped by the subsystem or pathway that their identifiers have in BiGG, VMH, KEGG or MetaCyc, so a group may be only a fragment of its pathway.

1. CHOLD3
   Choline + NADP+ → Betaine aldehyde + H+ + NADPH  (cytosol)
   Genes: k141_43_183

2. DABAAT, EC 2.6.1.76
   L-2,4-Diaminobutanoate + 2-Oxoglutarate + H+ → L-Aspartate 4-semialdehyde + L-Glutamate  (cytosol)
   Genes: k141_27_178

3. Glycine-cleavage complex (GCCa), EC 1.4.4.2
   Glycine + H+ + Lipoylprotein S2X → S Aminomethyldihydrolipoylprotein CH6NS2X + CO2  (cytosol)
   Genes: k141_27_147 or (k141_27_147 and k141_27_148) or (k141_27_147 and k141_27_148 and k141_37_34)

4. 2-Oxobutanoate dehydrogenase, cytosolic (OBDHc)
   2-Oxobutanoate + CoA + NAD+ → CO2 + NADH + Propanoyl-CoA  (cytosol)
   Genes: (k141_37_32 and k141_6_96) or (k141_37_32 and k141_37_34 and k141_6_96)

5. SERDA
   L-Serine → 2-aminoprop-2-enoate + H2O + H+  (cytosol)
   Genes: k141_12_17

6. APDH
   2-aminoprop-2-enoate + H2O + H+ → Ammonium + Pyruvate  (cytosol)

7. Serine racemase (SERR), EC 5.1.1.10, 5.1.1.18
   L-Serine ⇌ D-Serine  (cytosol)
   Genes: k141_43_123

8. L-serine ammonia-lyase (SER_AL), EC 4.3.1.15, 4.3.1.17, 4.3.1.19
   L-Serine → H+ + Ammonia + Pyruvate  (cytosol)
   Genes: k141_7_2